One subsystem of SRR22360839_bin.14 (ParkinsonLab/Chicken_microbiome), a genome-scale metabolic model of an organism or community that the file does not name: 19 reactions and 5 genes.

reaction | equation | compartment | EC | gene rule | PMID
ATP:D-glucose 6-phosphotransferase | D-Glucose + ATP -> H+ + ADP + D-glucose-6-phosphate | cytosol | 2.7.1.1, 2.7.1.2 | k141_50368_841_53 | -
D-glucose-6-phosphate aldose-ketose-isomerase | D-glucose-6-phosphate <-> D-fructose-6-phosphate | cytosol | 5.3.1.9 | k141_49768_2584_1562 | -
D-Fructose 6-phosphate:D-glyceraldehyde-3-phosphate glycolaldehyde transferase | D-fructose-6-phosphate + Glyceraldehyde3-phosphate <-> D-Xylulose5-phosphate + D-Erythrose4-phosphate | cytosol | 2.2.1.1 | k141_7803_2260_299 | -
Sedoheptulose-7-phosphate:D-glyceraldehyde-3-phosphate glycolaldehyde transferase | Glyceraldehyde3-phosphate + Sedoheptulose7-phosphate <-> ribose-5-phosphate + D-Xylulose5-phosphate | cytosol | 2.2.1.1 | k141_7803_2260_299 | -
sedoheptulose-7-phosphate:D-glyceraldehyde-3-phosphate glycolaldehydetransferase | ribose-5-phosphate + Aminofructose 6-phosphate <-> Sedoheptulose7-phosphate + Iminoerythrose 4-phosphate | cytosol | 2.2.1.1 | k141_7803_2260_299 | -
D-Sedoheptulose-7-phosphate:thiamin diphosphate glycolaldehydetransferase | Sedoheptulose7-phosphate + TPP <-> ribose-5-phosphate + 2-(1,2-Dihydroxyethyl)-TPP | cytosol | 2.2.1.1 | k141_7803_2260_299 | -
D-xylulose-5-phosphate:thiamin diphosphate glycolaldehydetransferase | D-Xylulose5-phosphate + TPP <-> Glyceraldehyde3-phosphate + 2-(1,2-Dihydroxyethyl)-TPP | cytosol | 2.2.1.1 | k141_7803_2260_299 | -
Sedoheptulose-7-phosphate:D-glyceraldehyde-3-phosphate glycolaldehyde transferase | Glyceraldehyde3-phosphate + Sedoheptulose7-phosphate <-> D-Xylulose5-phosphate + alpha-D-Ribose 5-phosphate | cytosol | 2.2.1.1 | k141_7803_2260_299 | -
beta-D-Fructose 6-phosphate:D-glyceraldehyde-3-phosphate glycolaldehyde transferase | Glyceraldehyde3-phosphate + 6-O-phosphonato-beta-D-fructofuranose <-> D-Xylulose5-phosphate + D-Erythrose4-phosphate | cytosol | 2.2.1.1 | k141_7803_2260_299 | -
sedoheptulose-7-phosphate:D-glyceraldehyde-3-phosphate glycolaldehydetransferase | Aminofructose 6-phosphate + alpha-D-Ribose 5-phosphate <-> Sedoheptulose7-phosphate + Iminoerythrose 4-phosphate | cytosol | 2.2.1.1 | k141_7803_2260_299 | -
D-Sedoheptulose-7-phosphate:thiamin diphosphate glycolaldehydetransferase | Sedoheptulose7-phosphate + TPP <-> 2-(1,2-Dihydroxyethyl)-TPP + alpha-D-Ribose 5-phosphate | cytosol | 2.2.1.1 | k141_7803_2260_299 | -
beta-D-Glucose 6-phosphate ketol-isomerase | beta-D-Glucose 6-phosphate <-> D-fructose-6-phosphate | cytosol | 5.3.1.9 | k141_49768_2584_1562 | -
alpha-D-Glucose 6-phosphate ketol-isomerase | D-glucose-6-phosphate <-> beta-D-Glucose 6-phosphate | cytosol | 5.3.1.9 | k141_49768_2584_1562 | -
2-phospho-D-glycerate hydro-lyase (phosphoenolpyruvate-forming) | 2-Phospho-D-glycerate <-> H2O + Phosphoenolpyruvate | cytosol | 4.2.1.11 | k141_48666_739_125 | -
ATP:3-phospho-D-glycerate 1-phosphotransferase | ATP + 3-Phosphoglycerate <-> ADP + 1,3-Bisphospho-D-glycerate | cytosol | 2.7.2.3 | k141_1429_1609_2796 | -
ATP:beta-D-glucose 6-phosphotransferase | beta-D-Glucose + ATP -> H+ + ADP + beta-D-Glucose 6-phosphate | cytosol | 2.7.1.1, 2.7.1.2 | k141_50368_841_53 | -
3-Phospho-D-erythronate hydro-lyase | 3-Phospho-D-erythronate <-> H2O + Phosphoenol-4-deoxy-3-tetrulosonate | cytosol | 4.2.1.11 | k141_48666_739_125 | -
ATP:alpha-D-glucose 6-phosphotransferase | ATP + ALPHA-D-GLUCOSE -> H+ + ADP + 6-O-phosphonato-alpha-D-glucopyranose | cytosol | 2.7.1.1, 2.7.1.2 | k141_50368_841_53 | -
alpha-D-Glucose 6-phosphate ketol-isomerase | 6-O-phosphonato-alpha-D-glucopyranose <-> 6-O-phosphonato-beta-D-fructofuranose | cytosol | 5.3.1.9 | k141_49768_2584_1562 | -

Subsystem: BIFIDOSHUNT2